# De Novo Triacylglycerol Biosynthesis TG(20:4(8Z,11Z,14Z,17Z)/20:5(5Z,8Z,11Z,14Z,17Z)/22:2(13Z,16Z)) (SMP0076879, PW077895)

Organism: Bos taurus
Category: Metabolic

## Summary
A triglyceride (TG, triacylglycerol, TAG, or triacylglyceride) is an ester derived from glycerol and three fatty acids. Triglycerides are the main constituents of body fat in humans and other animals, as well as vegetable fat. They are also present in the blood to enable the bidirectional transference of adipose fat and blood glucose from the liver, and are a major component of human skin oils (Wikipedia). De novo biosynthesis of triglycerides is also known as the phosphatidic acid pathway, and it is mainly associated with the liver and adipose tissue. All membrane-localized enzymes are coloured dark green in the image. First, dihydroxyacetone phosphate (or glycerone phosphate) from glycolysis is used by the cytosolic enzyme glycerol-3-phosphate dehydrogenase [NAD(+)] to synthesize sn-glycerol 3-phosphate. Second, the mitochondrial outer membrane enzyme glycerol-3-phosphate acyltransferase esterifies an acyl-group to the sn-1 position of sn-glycerol 3-phosphate to form 1-acyl-sn-glycerol 3-phosphate (lysophosphatidic acid or LPA). The next three steps are localized to the endoplasmic reticulum membrane. The enzyme 1-acyl-sn-glycerol-3-phosphate acyltransferase converts LPA into phosphatidic acid (1,2-diacyl-sn-glycerol 3-phosphate) by esterifying an acyl-group to the sn-2 position of the glycerol backbone. Next, magnesium-dependent phosphatidate phosphatase catalyzes the conversion of phosphatidic acid into diacylglycerol. Last, the enzyme diacylglycerol O-acyltransferase synthesizes triacylglycerol from diacylglycerol and a fatty acyl-CoA.

## Reactions and transport
1. NADH + Dihydroxyacetone phosphate + Hydrogen Ion => NAD + Glycerol 3-phosphate; catalysed by Glycerol-3-phosphate dehydrogenase [NAD(+)], cytoplasmic (GPD1)
2. Eicosatetraenoyl-CoA + Glycerol 3-phosphate => Coenzyme A + LPA(20:4(8Z,11Z,14Z,17Z)/0:0); catalysed by Dihydroxyacetone phosphate acyltransferase (GNPAT)
3. Transport: LPA(20:4(8Z,11Z,14Z,17Z)/0:0) [Mitochondrial Outer Membrane] => LPA(20:4(8Z,11Z,14Z,17Z)/0:0) [Endoplasmic Reticulum Membrane]
4. Eicosapentaenoyl-CoA + LPA(20:4(8Z,11Z,14Z,17Z)/0:0) => Coenzyme A + PA(20:4(8Z,11Z,14Z,17Z)/20:5(5Z,8Z,11Z,14Z,17Z)); catalysed by 1-acyl-sn-glycerol-3-phosphate acyltransferase alpha (AGPAT1)
5. Water + PA(20:4(8Z,11Z,14Z,17Z)/20:5(5Z,8Z,11Z,14Z,17Z)) => DG(20:4(8Z,11Z,14Z,17Z)/20:5(5Z,8Z,11Z,14Z,17Z)/0:0) + Phosphate; catalysed by Lipin 1 (LPIN1)
6. Docosadienoyl-CoA + DG(20:4(8Z,11Z,14Z,17Z)/20:5(5Z,8Z,11Z,14Z,17Z)/0:0) => Coenzyme A + TG(20:4(8Z,11Z,14Z,17Z)/20:5(5Z,8Z,11Z,14Z,17Z)/22:2(13Z,16Z)); catalysed by Diacylglycerol O-acyltransferase 1 (DGAT1)

## Linked pathways
Glycolysis via Dihydroxyacetone phosphate

## Proteins
Glycerol-3-phosphate dehydrogenase [NAD(+)], cytoplasmic (GPD1, Q5EA88); Dihydroxyacetone phosphate acyltransferase (GNPAT, A4IF87); Lipin 1 (LPIN1, E1BPE8); Diacylglycerol O-acyltransferase 1 (DGAT1, Q8MK44); 1-acyl-sn-glycerol-3-phosphate acyltransferase alpha (AGPAT1, Q95JH2)

## Metabolites
Coenzyme A; DG(20:4(8Z,11Z,14Z,17Z)/20:5(5Z,8Z,11Z,14Z,17Z)/0:0); Dihydroxyacetone phosphate; Docosadienoyl-CoA; Eicosapentaenoyl-CoA; Eicosatetraenoyl-CoA; Glycerol 3-phosphate; Hydrogen Ion; LPA(20:4(8Z,11Z,14Z,17Z)/0:0); NAD; NADH; PA(20:4(8Z,11Z,14Z,17Z)/20:5(5Z,8Z,11Z,14Z,17Z)); Phosphate; TG(20:4(8Z,11Z,14Z,17Z)/20:5(5Z,8Z,11Z,14Z,17Z)/22:2(13Z,16Z)); Water

## References
PMID 8944226